Pathway: Atrazine degradation - Achromobacter sp. JD417
KEGG pathway achj00791
Organism: Achromobacter sp. JD417 (Prokaryotes > Bacteria > Betaproteobacteria > Achromobacter)
Genes are placed on KEGG's reference pathway by orthology. The organism may not use every step.
Only part of this genome's gene assignments is listed here.
Class: Metabolism > Xenobiotics biodegradation and metabolism

## Reactions
  Urea-1-carboxylate => CO2. Urea-1-carboxylate + H2O <=> 2 CO2 + 2 Ammonia (R00005, EC 3.5.1.54). Catalysed by allophanate hydrolase: atzF (LN047_22380).
